One subsystem of AGORA2 Escherichia coli UM146, a genome-scale metabolic model of Escherichia coli UM146, version 2.01: 1135 reactions (part 2 of 6).

- 2-Oxoglutarate [extracellular space] ⇌ 2-Oxoglutarate [periplasm]. 2-Oxoglutarate diffusion extracellular to periplasm, no gene assigned.
- 2-Oxoglutarate [periplasm] + H+ [periplasm] ⇌ 2-Oxoglutarate [cytosol] + H+ [cytosol]. 2-oxoglutarate reversible transport via symport, periplasmatic, no gene assigned.
- L-alanyl-L-aspartate [extracellular space] ⇌ L-alanyl-L-aspartate [periplasm]. L-alanyl-L-aspartate diffusion extracellular to periplasm, no gene assigned.
- L-alanyl-L-aspartate [periplasm] + ATP [cytosol] + H2O [cytosol] → ADP [cytosol] + L-alanyl-L-aspartate [cytosol] + H+ [cytosol] + phosphate [cytosol]. L-alanyl-L-aspartate transport via ABC system, periplasmatic, no gene assigned.
- L-alanyl-L-glutamine [extracellular space] ⇌ L-alanyl-L-glutamine [periplasm]. L-alanyl-L-glutamine diffusion extracellular to periplasm, no gene assigned.
- L-alanyl-L-glutamine [periplasm] + ATP [cytosol] + H2O [cytosol] → ADP [cytosol] + L-alanyl-L-glutamine [cytosol] + H+ [cytosol] + phosphate [cytosol]. L-alanyl-L-glutamine transport via ABC system, periplasmatic, no gene assigned.
- L-alanyl-L-glutamate [extracellular space] ⇌ L-alanyl-L-glutamate [periplasm]. L-alanyl-L-glutamate diffusion extracellular to periplasm, no gene assigned.
- L-alanyl-L-glutamate [periplasm] + ATP [cytosol] + H2O [cytosol] → ADP [cytosol] + L-alanyl-L-glutamate [cytosol] + H+ [cytosol] + phosphate [cytosol]. L-alanyl-L-glutamate transport via ABC system, periplasmatic, no gene assigned.
- L-alanylglycine [extracellular space] ⇌ L-alanylglycine [periplasm]. L-alanylglycine diffusion extracellular to periplasm, no gene assigned.
- L-alanylglycine [periplasm] + ATP [cytosol] + H2O [cytosol] → ADP [cytosol] + L-alanylglycine [cytosol] + H+ [cytosol] + phosphate [cytosol]. L-alanylglycine transport via ABC system, periplasmatic, no gene assigned.
- L-alanyl-L-histidine [extracellular space] ⇌ L-alanyl-L-histidine [periplasm]. L-alanyl-L-histidine diffusion extracellular to periplasm, no gene assigned.
- L-alanyl-L-histidine [periplasm] + ATP [cytosol] + H2O [cytosol] → ADP [cytosol] + L-alanyl-L-histidine [cytosol] + H+ [cytosol] + phosphate [cytosol]. L-alanyl-L-histidine transport via ABC system, periplasmatic, no gene assigned.
- L-alanyl-L-leucine [extracellular space] ⇌ L-alanyl-L-leucine [periplasm]. L-alanyl-L-leucine diffusion extracellular to periplasm, no gene assigned.
- L-alanyl-L-leucine [periplasm] + ATP [cytosol] + H2O [cytosol] → ADP [cytosol] + L-alanyl-L-leucine [cytosol] + H+ [cytosol] + phosphate [cytosol]. L-alanyl-L-leucine transport via ABC system, periplasmatic, no gene assigned.
- L-alanyl-L-threonine [extracellular space] ⇌ L-alanyl-L-threonine [periplasm]. L-alanyl-L-threonine diffusion extracellular to periplasm, no gene assigned.
- L-alanyl-L-threonine [periplasm] + ATP [cytosol] + H2O [cytosol] → ADP [cytosol] + L-alanyl-L-threonine [cytosol] + H+ [cytosol] + phosphate [cytosol]. L-alanyl-L-threonine transport via ABC system, periplasmatic, no gene assigned.
- D-alanine [extracellular space] ⇌ D-alanine [periplasm]. D-alanine diffusion extracellular to periplasm, no gene assigned.
- D-alanine [periplasm] + H+ [periplasm] ⇌ D-alanine [cytosol] + H+ [cytosol]. D-Alanine Transport via Proton Symport, periplasmatic, no gene assigned.
- L-alanine [extracellular space] ⇌ L-alanine [periplasm]. L-alanine diffusion extracellular to periplasm, no gene assigned.
- L-alanine [periplasm] ⇌ L-alanine [cytosol]. Transport of Alanine via Pat4, periplasmatic, no gene assigned.
- L-alanine [periplasm] + H+ [periplasm] → L-alanine [cytosol] + H+ [cytosol]. L-alanine transport in via proton symport, periplasmatic, no gene assigned.
- Allantoin [extracellular space] ⇌ Allantoin [periplasm]. Allantoin diffusion extracellular to periplasm, no gene assigned.
- Allantoin [periplasm] + H+ [periplasm] ⇌ Allantoin [cytosol] + H+ [cytosol]. Allatoin transport in via proton symport, periplasmatic, no gene assigned.
- 4-Hydroxyalprazolam Glucuronide [extracellular space] ⇌ 4-Hydroxyalprazolam Glucuronide [periplasm]. 4-Hydroxyalprazolam Glucuronide diffusion extracellular to periplasm, no gene assigned.
- 4-Hydroxyalprazolam Glucuronide [periplasm] + H+ [periplasm] → 4-Hydroxyalprazolam Glucuronide [cytosol] + H+ [cytosol]. Glucuronate transport in via proton symport 4-Hydroxyalprazolam Glucuronide, periplasmatic, no gene assigned.
- 4-Hydroxyalprazolam [cytosol] → 4-Hydroxyalprazolam [periplasm]. beta-glucuronidase reaction product export 4-Hydroxyalprazolam, periplasmatic, no gene assigned.
- 4-Hydroxyalprazolam [extracellular space] ⇌ 4-Hydroxyalprazolam [periplasm]. 4-Hydroxyalprazolam diffusion extracellular to periplasm, no gene assigned.
- Alpha-Hydroxyalprazolam Glucuronide [extracellular space] ⇌ Alpha-Hydroxyalprazolam Glucuronide [periplasm]. Alpha-Hydroxyalprazolam Glucuronide diffusion extracellular to periplasm, no gene assigned.
- Alpha-Hydroxyalprazolam Glucuronide [periplasm] + H+ [periplasm] → Alpha-Hydroxyalprazolam Glucuronide [cytosol] + H+ [cytosol]. Glucuronate transport in via proton symport Alpha-Hydroxyalprazolam Glucuronide, periplasmatic, no gene assigned.
- Alpha-Hydroxyalprazolam [cytosol] → Alpha-Hydroxyalprazolam [periplasm]. beta-glucuronidase reaction product export Alpha-Hydroxyalprazolam, periplasmatic, no gene assigned.
- Alpha-Hydroxyalprazolam [extracellular space] ⇌ Alpha-Hydroxyalprazolam [periplasm]. Alpha-Hydroxyalprazolam diffusion extracellular to periplasm, no gene assigned.
- Desmethylalfentanil Glucuronide (AM14 Glucuronide) [extracellular space] ⇌ Desmethylalfentanil Glucuronide (AM14 Glucuronide) [periplasm]. Desmethylalfentanil Glucuronide (AM14 Glucuronide) diffusion extracellular to periplasm, no gene assigned.
- Desmethylalfentanil Glucuronide (AM14 Glucuronide) [periplasm] + H+ [periplasm] → Desmethylalfentanil Glucuronide (AM14 Glucuronide) [cytosol] + H+ [cytosol]. Glucuronate transport in via proton symport Desmethylalfentanil Glucuronide (AM14 Glucuronide), periplasmatic, no gene assigned.
- Desmethylalfentanil (AM14) [cytosol] → Desmethylalfentanil (AM14) [periplasm]. beta-glucuronidase reaction product export Desmethylalfentanil (AM14), periplasmatic, no gene assigned.
- Desmethylalfentanil (AM14) [extracellular space] ⇌ Desmethylalfentanil (AM14) [periplasm]. Desmethylalfentanil (AM14) diffusion extracellular to periplasm, no gene assigned.
- AM1c (cyclosporine) [cytosol] → AM1c (cyclosporine) [periplasm]. beta-glucuronidase reaction product export AM1c (cyclosporine), periplasmatic, no gene assigned.
- AM1c (cyclosporine) [extracellular space] ⇌ AM1c (cyclosporine) [periplasm]. AM1c (cyclosporine) diffusion extracellular to periplasm, no gene assigned.
- AM1c-glucuronide (cyclosporine) [extracellular space] ⇌ AM1c-glucuronide (cyclosporine) [periplasm]. AM1c-glucuronide (cyclosporine) diffusion extracellular to periplasm, no gene assigned.
- AM1c-glucuronide (cyclosporine) [periplasm] + H+ [periplasm] → AM1c-glucuronide (cyclosporine) [cytosol] + H+ [cytosol]. Glucuronate transport in via proton symport AM1c-glucuronide (cyclosporine), periplasmatic, no gene assigned.
- N-(4-Hydroxyphenyl)Propanamide Glucuronide (AM5 Glucuronide) [extracellular space] ⇌ N-(4-Hydroxyphenyl)Propanamide Glucuronide (AM5 Glucuronide) [periplasm]. N-(4-Hydroxyphenyl)Propanamide Glucuronide (AM5 Glucuronide) diffusion extracellular to periplasm, no gene assigned.
- N-(4-Hydroxyphenyl)Propanamide Glucuronide (AM5 Glucuronide) [periplasm] + H+ [periplasm] → N-(4-Hydroxyphenyl)Propanamide Glucuronide (AM5 Glucuronide) [cytosol] + H+ [cytosol]. Glucuronate transport in via proton symport N-(4-Hydroxyphenyl)Propanamide Glucuronide (AM5 Glucuronide), periplasmatic, no gene assigned.
- N-(4-Hydroxyphenyl)Propanamide (AM5) [cytosol] → N-(4-Hydroxyphenyl)Propanamide (AM5) [periplasm]. beta-glucuronidase reaction product export N-(4-Hydroxyphenyl)Propanamide (AM5), periplasmatic, no gene assigned.
- N-(4-Hydroxyphenyl)Propanamide (AM5) [extracellular space] ⇌ N-(4-Hydroxyphenyl)Propanamide (AM5) [periplasm]. N-(4-Hydroxyphenyl)Propanamide (AM5) diffusion extracellular to periplasm, no gene assigned.
- Desmethylnoralfentanil Glucuronide (AM6 Glucuronide) [extracellular space] ⇌ Desmethylnoralfentanil Glucuronide (AM6 Glucuronide) [periplasm]. Desmethylnoralfentanil Glucuronide (AM6 Glucuronide) diffusion extracellular to periplasm, no gene assigned.
- Desmethylnoralfentanil Glucuronide (AM6 Glucuronide) [periplasm] + H+ [periplasm] → Desmethylnoralfentanil Glucuronide (AM6 Glucuronide) [cytosol] + H+ [cytosol]. Glucuronate transport in via proton symport Desmethylnoralfentanil Glucuronide (AM6 Glucuronide), periplasmatic, no gene assigned.
- Desmethylnoralfentanil (AM6) [cytosol] → Desmethylnoralfentanil (AM6) [periplasm]. beta-glucuronidase reaction product export Desmethylnoralfentanil (AM6), periplasmatic, no gene assigned.
- Desmethylnoralfentanil (AM6) [extracellular space] ⇌ Desmethylnoralfentanil (AM6) [periplasm]. Desmethylnoralfentanil (AM6) diffusion extracellular to periplasm, no gene assigned.
- Carboxylamiodarone Glucuronide (M19) [extracellular space] ⇌ Carboxylamiodarone Glucuronide (M19) [periplasm]. Carboxylamiodarone Glucuronide (M19) diffusion extracellular to periplasm, no gene assigned.
- Carboxylamiodarone Glucuronide (M19) [periplasm] + H+ [periplasm] → Carboxylamiodarone Glucuronide (M19) [cytosol] + H+ [cytosol]. Glucuronate transport in via proton symport Carboxylamiodarone Glucuronide (M19), periplasmatic, no gene assigned.
- Carboxylamiodarone (M12) [cytosol] → Carboxylamiodarone (M12) [periplasm]. beta-glucuronidase reaction product export Carboxylamiodarone (M12), periplasmatic, no gene assigned.
- Carboxylamiodarone (M12) [extracellular space] ⇌ Carboxylamiodarone (M12) [periplasm]. Carboxylamiodarone (M12) diffusion extracellular to periplasm, no gene assigned.
- Amiodarone Glucuronide (M16) [extracellular space] ⇌ Amiodarone Glucuronide (M16) [periplasm]. Amiodarone Glucuronide (M16) diffusion extracellular to periplasm, no gene assigned.
- Amiodarone Glucuronide (M16) [periplasm] + H+ [periplasm] → Amiodarone Glucuronide (M16) [cytosol] + H+ [cytosol]. Glucuronate transport in via proton symport Amiodarone Glucuronide (M16), periplasmatic, no gene assigned.
- Amiodarone [cytosol] → Amiodarone [periplasm]. beta-glucuronidase reaction product export Amiodarone, periplasmatic, no gene assigned.
- Amiodarone [extracellular space] ⇌ Amiodarone [periplasm]. Amiodarone diffusion extracellular to periplasm, no gene assigned.
- Amantadine M6 Glucuronide [extracellular space] ⇌ Amantadine M6 Glucuronide [periplasm]. Amantadine M6 Glucuronide diffusion extracellular to periplasm, no gene assigned.
- Amantadine M6 Glucuronide [periplasm] + H+ [periplasm] → Amantadine M6 Glucuronide [cytosol] + H+ [cytosol]. Glucuronate transport in via proton symport Amantadine M6 Glucuronide, periplasmatic, no gene assigned.
- Oxidation Product Of M3 M6 [cytosol] → Oxidation Product Of M3 M6 [periplasm]. beta-glucuronidase reaction product export Oxidation Product Of M3 M6, periplasmatic, no gene assigned.
- Oxidation Product Of M3 M6 [extracellular space] ⇌ Oxidation Product Of M3 M6 [periplasm]. Oxidation Product Of M3 M6 diffusion extracellular to periplasm, no gene assigned.
- 4-Aminobenzoylglycine Glucuronide [extracellular space] ⇌ 4-Aminobenzoylglycine Glucuronide [periplasm]. 4-Aminobenzoylglycine Glucuronide diffusion extracellular to periplasm, no gene assigned.
- 4-Aminobenzoylglycine Glucuronide [periplasm] + H+ [periplasm] → 4-Aminobenzoylglycine Glucuronide [cytosol] + H+ [cytosol]. Glucuronate transport in via proton symport 4-Aminobenzoylglycine Glucuronide, periplasmatic, no gene assigned.
- 4-Aminobenzoylglycine [cytosol] → 4-Aminobenzoylglycine [periplasm]. beta-glucuronidase reaction product export 4-Aminobenzoylglycine, periplasmatic, no gene assigned.
- 4-Aminobenzoylglycine [extracellular space] ⇌ 4-Aminobenzoylglycine [periplasm]. 4-Aminobenzoylglycine diffusion extracellular to periplasm, no gene assigned.
- 7-Amino Nitrozepam [extracellular space] ⇌ 7-Amino Nitrozepam [periplasm]. 7-Amino Nitrozepam diffusion extracellular to periplasm, no gene assigned.
- L-arabinose [extracellular space] ⇌ L-arabinose [periplasm]. L-arabinose diffusion extracellular to periplasm, no gene assigned.
- L-arabinose [periplasm] + ATP [cytosol] + H2O [cytosol] → ADP [cytosol] + L-arabinose [cytosol] + H+ [cytosol] + phosphate [cytosol]. L-arabinose transport via ABC system, periplasmatic (EC 3.6.3.17), no gene assigned.
- Arbutin [extracellular space] ⇌ Arbutin [periplasm]. Arbutin diffusion extracellular to periplasm, no gene assigned.
- Arbutin [periplasm] + Phosphoenolpyruvate [cytosol] → Arbutin 6-phosphate [cytosol] + Pyruvate [cytosol]. arbutin transport via PEP:Pyr PTS, periplasmatic, no gene assigned.
- L-arginine [extracellular space] ⇌ L-arginine [periplasm]. L-arginine diffusion extracellular to periplasm, no gene assigned.
- L-arginine [periplasm] + Ornithine [cytosol] ⇌ L-arginine [cytosol] + Ornithine [periplasm]. Y+Lat2 Utilized Transport, periplasmatic, no gene assigned.
- ATP [cytosol] + H2O [cytosol] + Ornithine [periplasm] → ADP [cytosol] + H+ [cytosol] + Ornithine [cytosol] + phosphate [cytosol]. ornithine transport via ABC system, periplasmatic (EC 3.6.3.21), no gene assigned.
- Ornithine [cytosol] + Putrescine [periplasm] ⇌ Ornithine [periplasm] + Putrescine [cytosol]. putrescine/ornithine antiporter, periplasmatic, no gene assigned.
- Ornithine [extracellular space] ⇌ Ornithine [periplasm]. Ornithine diffusion extracellular to periplasm, no gene assigned.
- Putrescine [cytosol] → Putrescine [periplasm]. putrescine excretion (cytosol to extracellular), periplasmatic, no gene assigned.
- ATP [cytosol] + H2O [cytosol] + Putrescine [periplasm] → ADP [cytosol] + H+ [cytosol] + phosphate [cytosol] + Putrescine [cytosol]. Putrescine-ABC transport, periplasmatic (EC 3.6.3.31), no gene assigned.
- H+ [periplasm] + Putrescine [periplasm] → H+ [cytosol] + Putrescine [cytosol]. putrescine transport in via proton symport, periplasmatic, no gene assigned.
- Putrescine [extracellular space] ⇌ Putrescine [periplasm]. Putrescine diffusion extracellular to periplasm, no gene assigned.
- L-asparagine [extracellular space] ⇌ L-asparagine [periplasm]. L-asparagine diffusion extracellular to periplasm, no gene assigned.
- L-asparagine [periplasm] + H+ [periplasm] ⇌ L-asparagine [cytosol] + H+ [cytosol]. L-asparagine reversible transport via proton symport, periplasmatic, no gene assigned.
- L-aspartate [extracellular space] ⇌ L-aspartate [periplasm]. L-aspartate diffusion extracellular to periplasm, no gene assigned.
- L-aspartate [periplasm] + ATP [cytosol] + H2O [cytosol] → ADP [cytosol] + L-aspartate [cytosol] + H+ [cytosol] + phosphate [cytosol]. L-aspartate transport via ABC system, periplasmatic (EC 3.6.3.21), no gene assigned.
- L-aspartate [periplasm] + 2 H+ [periplasm] → L-aspartate [cytosol] + 2 H+ [cytosol]. Aspartate transport via proton symport (2 H) irreversible, periplasmatic, no gene assigned.
- L-aspartate [periplasm] + 3 H+ [periplasm] → L-aspartate [cytosol] + 3 H+ [cytosol]. L-asparate transport via proton symport (3 H), periplasmatic, no gene assigned.
- atorvastatin-acid [cytosol] → atorvastatin-acid [periplasm]. beta-glucuronidase reaction product export atorvastatin-acid, periplasmatic, no gene assigned.
- atorvastatin-acid [extracellular space] ⇌ atorvastatin-acid [periplasm]. atorvastatin-acid diffusion extracellular to periplasm, no gene assigned.
- atorvastatin-acyl-glucuronide / G2 [extracellular space] ⇌ atorvastatin-acyl-glucuronide / G2 [periplasm]. atorvastatin-acyl-glucuronide / G2 diffusion extracellular to periplasm, no gene assigned.
- atorvastatin-acyl-glucuronide / G2 [periplasm] + H+ [periplasm] → atorvastatin-acyl-glucuronide / G2 [cytosol] + H+ [cytosol]. Glucuronate transport in via proton symport atorvastatin-acyl-glucuronide / G2, periplasmatic, no gene assigned.
- atorvastatin-ether-glucuronide -G1 [extracellular space] ⇌ atorvastatin-ether-glucuronide -G1 [periplasm]. atorvastatin-ether-glucuronide -G1 diffusion extracellular to periplasm, no gene assigned.
- atorvastatin-ether-glucuronide -G1 [periplasm] + H+ [periplasm] → atorvastatin-ether-glucuronide -G1 [cytosol] + H+ [cytosol]. Glucuronate transport in via proton symport atorvastatin-ether-glucuronide -G1, periplasmatic, no gene assigned.
- atorvastatin-lactone-ether-glucuronide / G3 [extracellular space] ⇌ atorvastatin-lactone-ether-glucuronide / G3 [periplasm]. atorvastatin-lactone-ether-glucuronide / G3 diffusion extracellular to periplasm, no gene assigned.
- atorvastatin-lactone-ether-glucuronide / G3 [periplasm] + H+ [periplasm] → atorvastatin-lactone-ether-glucuronide / G3 [cytosol] + H+ [cytosol]. Glucuronate transport in via proton symport atorvastatin-lactone-ether-glucuronide / G3, periplasmatic, no gene assigned.
- atorvastatin-lactone [cytosol] → atorvastatin-lactone [periplasm]. beta-glucuronidase reaction product export atorvastatin-lactone, periplasmatic, no gene assigned.
- atorvastatin-lactone [extracellular space] ⇌ atorvastatin-lactone [periplasm]. atorvastatin-lactone diffusion extracellular to periplasm, no gene assigned.
- Bis-(P-Hydroxy-Phenyl)-Pyridyl-2-Methane Glucuronide [extracellular space] ⇌ Bis-(P-Hydroxy-Phenyl)-Pyridyl-2-Methane Glucuronide [periplasm]. Bis-(P-Hydroxy-Phenyl)-Pyridyl-2-Methane Glucuronide diffusion extracellular to periplasm, no gene assigned.
- Bis-(P-Hydroxy-Phenyl)-Pyridyl-2-Methane Glucuronide [periplasm] + H+ [periplasm] → Bis-(P-Hydroxy-Phenyl)-Pyridyl-2-Methane Glucuronide [cytosol] + H+ [cytosol]. Glucuronate transport in via proton symport Bis-(P-Hydroxy-Phenyl)-Pyridyl-2-Methane Glucuronide, periplasmatic, no gene assigned.
- (Bis-(P-Hydroxyphenyl)-Pyridyl-2-Methane [cytosol] → (Bis-(P-Hydroxyphenyl)-Pyridyl-2-Methane [periplasm]. beta-glucuronidase reaction product export (Bis-(P-Hydroxyphenyl)-Pyridyl-2-Methane, periplasmatic, no gene assigned.
- (Bis-(P-Hydroxyphenyl)-Pyridyl-2-Methane [extracellular space] ⇌ (Bis-(P-Hydroxyphenyl)-Pyridyl-2-Methane [periplasm]. (Bis-(P-Hydroxyphenyl)-Pyridyl-2-Methane diffusion extracellular to periplasm, no gene assigned.
- BILR 355 [cytosol] → BILR 355 [periplasm]. beta-glucuronidase reaction product export BILR 355, periplasmatic, no gene assigned.
- BILR 355 [extracellular space] ⇌ BILR 355 [periplasm]. BILR 355 diffusion extracellular to periplasm, no gene assigned.
- BILR M10 [extracellular space] ⇌ BILR M10 [periplasm]. BILR M10 diffusion extracellular to periplasm, no gene assigned.
- BILR M10 [periplasm] + H+ [periplasm] → BILR M10 [cytosol] + H+ [cytosol]. Glucuronate transport in via proton symport BILR M10, periplasmatic, no gene assigned.
- BILR M12 [extracellular space] ⇌ BILR M12 [periplasm]. BILR M12 diffusion extracellular to periplasm, no gene assigned.
- BILR M12 [periplasm] + H+ [periplasm] → BILR M12 [cytosol] + H+ [cytosol]. Glucuronate transport in via proton symport BILR M12, periplasmatic, no gene assigned.
- BILR M14 [cytosol] → BILR M14 [periplasm]. beta-glucuronidase reaction product export BILR M14, periplasmatic, no gene assigned.
- BILR M14 [extracellular space] ⇌ BILR M14 [periplasm]. BILR M14 diffusion extracellular to periplasm, no gene assigned.
- BILR M15 [extracellular space] ⇌ BILR M15 [periplasm]. BILR M15 diffusion extracellular to periplasm, no gene assigned.
- BILR M15 [periplasm] + H+ [periplasm] → BILR M15 [cytosol] + H+ [cytosol]. Glucuronate transport in via proton symport BILR M15, periplasmatic, no gene assigned.
- BILR M16 [extracellular space] ⇌ BILR M16 [periplasm]. BILR M16 diffusion extracellular to periplasm, no gene assigned.
- BILR M16 [periplasm] + H+ [periplasm] → BILR M16 [cytosol] + H+ [cytosol]. Glucuronate transport in via proton symport BILR M16, periplasmatic, no gene assigned.
- BILR M7 [cytosol] → BILR M7 [periplasm]. beta-glucuronidase reaction product export BILR M7, periplasmatic, no gene assigned.
- BILR M7 [extracellular space] ⇌ BILR M7 [periplasm]. BILR M7 diffusion extracellular to periplasm, no gene assigned.
- Bosentan Glucuronide [extracellular space] ⇌ Bosentan Glucuronide [periplasm]. Bosentan Glucuronide diffusion extracellular to periplasm, no gene assigned.
- Bosentan Glucuronide [periplasm] + H+ [periplasm] → Bosentan Glucuronide [cytosol] + H+ [cytosol]. Glucuronate transport in via proton symport Bosentan Glucuronide, periplasmatic, no gene assigned.
- Bosentan [cytosol] → Bosentan [periplasm]. beta-glucuronidase reaction product export Bosentan, periplasmatic, no gene assigned.
- Bosentan [extracellular space] ⇌ Bosentan [periplasm]. Bosentan diffusion extracellular to periplasm, no gene assigned.
- Biotin [extracellular space] ⇌ Biotin [periplasm]. Biotin diffusion extracellular to periplasm, no gene assigned.
- Biotin [periplasm] ⇌ Biotin [cytosol]. Biotin uptake via permease (reversible), periplasmatic, no gene assigned.
- butanesulfonate [extracellular space] ⇌ butanesulfonate [periplasm]. butanesulfonate diffusion extracellular to periplasm, no gene assigned.
- ATP [cytosol] + butanesulfonate [periplasm] + H2O [cytosol] → ADP [cytosol] + butanesulfonate [cytosol] + H+ [cytosol] + phosphate [cytosol]. butanesulfonate transport via ABC system, periplasmatic, no gene assigned.
- Butyrate [extracellular space] ⇌ Butyrate [periplasm]. butyrate diffusion extracellular to periplasm, no gene assigned.
- Butyrate [periplasm] + H+ [periplasm] ⇌ Butyrate [cytosol] + H+ [cytosol]. Butyrate Transport via Proton Symport, Reversible, periplasmatic, no gene assigned.
- Benzamide [periplasm] + H+ [periplasm] ⇌ Benzamide [cytosol] + H+ [cytosol]. Benzamide transport via proton symport, periplasm, no gene assigned.
- Benzoic Acid Glucuronide [extracellular space] ⇌ Benzoic Acid Glucuronide [periplasm]. Benzoic Acid Glucuronide diffusion extracellular to periplasm, no gene assigned.
- Benzoic Acid Glucuronide [periplasm] + H+ [periplasm] → Benzoic Acid Glucuronide [cytosol] + H+ [cytosol]. Glucuronate transport in via proton symport Benzoic Acid Glucuronide, periplasmatic, no gene assigned.
- benzoate [cytosol] → benzoate [periplasm]. beta-glucuronidase reaction product export Benzoate, periplasmatic, no gene assigned.
- benzoate [extracellular space] ⇌ benzoate [periplasm]. benzoate diffusion extracellular to periplasm, no gene assigned.
- chenodeoxycholate [extracellular space] ⇌ chenodeoxycholate [periplasm]. chenodeoxycholate diffusion extracellular to periplasm, no gene assigned.
- chenodeoxycholate [periplasm] + H+ [periplasm] ⇌ chenodeoxycholate [cytosol] + H+ [cytosol]. Bile acid transport, chenodeoxycholate, periplasmatic, no gene assigned.
- calcium(2+) [extracellular space] ⇌ calcium(2+) [periplasm]. calcium(2+) diffusion extracellular to periplasm (EC 3.6.3.8), no gene assigned.
- calcium(2+) [periplasm] + H+ [cytosol] → calcium(2+) [cytosol] + H+ [periplasm]. Calcium transport via proton antiport, irreversible, periplasmatic, no gene assigned.
- S-carboxy ibuprofen glucuronide [extracellular space] ⇌ S-carboxy ibuprofen glucuronide [periplasm]. S-carboxy ibuprofen glucuronide diffusion extracellular to periplasm, no gene assigned.
- S-carboxy ibuprofen glucuronide [periplasm] + H+ [periplasm] → S-carboxy ibuprofen glucuronide [cytosol] + H+ [cytosol]. Glucuronate transport in via proton symport (in),S-carboxy ibuprofen glucuronide, periplasmatic, no gene assigned.
- S-carboxy ibuprofen [cytosol] → S-carboxy ibuprofen [periplasm]. beta-glucuronidase reaction product export,S-carboxy ibuprofen, periplasmatic, no gene assigned.
- S-carboxy ibuprofen [extracellular space] ⇌ S-carboxy ibuprofen [periplasm]. S-carboxy ibuprofen diffusion extracellular to periplasm, no gene assigned.
- Cob(I)alamin [extracellular space] ⇌ Cob(I)alamin [periplasm]. Cob(I)alamin diffusion extracellular to periplasm, no gene assigned.
- ATP [cytosol] + Cob(I)alamin [periplasm] + H2O [cytosol] → ADP [cytosol] + Cob(I)alamin [cytosol] + H+ [cytosol] + phosphate [cytosol]. Cob(1)alamin transport via ABC system, periplasmatic (EC 3.6.3.33), no gene assigned.
- Cob(I)alamin [cytosol] → Cob(I)alamin [periplasm]. Cobalamin secretion, periplasmatic, no gene assigned.
- Cob(II)alamin [extracellular space] ⇌ Cob(II)alamin [periplasm]. Cob(II)alamin diffusion extracellular to periplasm, no gene assigned.
- ATP [cytosol] + Cob(II)alamin [periplasm] + H2O [cytosol] → ADP [cytosol] + Cob(II)alamin [cytosol] + H+ [cytosol] + phosphate [cytosol]. Cob(II)alamin transport via ABC system, periplasmatic, no gene assigned.
- Carbamazepine Glucuronide [extracellular space] ⇌ Carbamazepine Glucuronide [periplasm]. Carbamazepine Glucuronide diffusion extracellular to periplasm, no gene assigned.
- Carbamazepine Glucuronide [periplasm] + H+ [periplasm] → Carbamazepine Glucuronide [cytosol] + H+ [cytosol]. Glucuronate transport in via proton symport Carbamazepine Glucuronide, periplasmatic, no gene assigned.
- Carbamazepine [cytosol] → Carbamazepine [periplasm]. beta-glucuronidase reaction product export Carbamazepine, periplasmatic, no gene assigned.
- Carbamazepine [extracellular space] ⇌ Carbamazepine [periplasm]. Carbamazepine diffusion extracellular to periplasm, no gene assigned.
- ATP [cytosol] + Cadmium [cytosol] + H2O [cytosol] → ADP [cytosol] + Cadmium [periplasm] + H+ [cytosol] + phosphate [cytosol]. cadmium transport out via ABC system, periplasmatic, no gene assigned.
- Cadmium [extracellular space] ⇌ Cadmium [periplasm]. Cadmium diffusion extracellular to periplasm, no gene assigned.
- CD6168 Glucuronide [extracellular space] ⇌ CD6168 Glucuronide [periplasm]. CD6168 Glucuronide diffusion extracellular to periplasm, no gene assigned.
- CD6168 Glucuronide [periplasm] + H+ [periplasm] → CD6168 Glucuronide [cytosol] + H+ [cytosol]. Glucuronate transport in via proton symport CD6168 Glucuronide, periplasmatic, no gene assigned.
- CD6168 [cytosol] → CD6168 [periplasm]. beta-glucuronidase reaction product export CD6168, periplasmatic, no gene assigned.
- CD6168 [extracellular space] ⇌ CD6168 [periplasm]. CD6168 diffusion extracellular to periplasm, no gene assigned.
- cellobiose [extracellular space] ⇌ cellobiose [periplasm]. cellobiose diffusion extracellular to periplasm, no gene assigned.
- cellobiose [periplasm] + Phosphoenolpyruvate [cytosol] → 6-Phospho-beta-D-glucosyl-(1,4)-D-glucose [cytosol] + Pyruvate [cytosol]. cellobiose transport via PEPPyr PTS, periplasmatic, no gene assigned.
- L-cysteinylglycine [extracellular space] ⇌ L-cysteinylglycine [periplasm]. L-cysteinylglycine diffusion extracellular to periplasm, no gene assigned.
- ATP [cytosol] + L-cysteinylglycine [periplasm] + H2O [cytosol] → ADP [cytosol] + L-cysteinylglycine [cytosol] + H+ [cytosol] + phosphate [cytosol]. L-cysteinylglycine transport via ABC system, periplasmatic, no gene assigned.
- Chloramphenicol 3-Glucuronide [extracellular space] ⇌ Chloramphenicol 3-Glucuronide [periplasm]. Chloramphenicol 3-Glucuronide diffusion extracellular to periplasm, no gene assigned.
- Chloramphenicol 3-Glucuronide [periplasm] + H+ [periplasm] → Chloramphenicol 3-Glucuronide [cytosol] + H+ [cytosol]. Glucuronate transport in via proton symport Chloramphenicol 3-Glucuronide, periplasmatic, no gene assigned.
- Chloramphenicol [cytosol] → Chloramphenicol [periplasm]. beta-glucuronidase reaction product export Chloramphenicol, periplasmatic, no gene assigned.
- Chloramphenicol [extracellular space] ⇌ Chloramphenicol [periplasm]. Chloramphenicol diffusion extracellular to periplasm, no gene assigned.
- Cholate [extracellular space] ⇌ Cholate [periplasm]. Cholate diffusion extracellular to periplasm, no gene assigned.
- Cholate [periplasm] + H+ [periplasm] ⇌ Cholate [cytosol] + H+ [cytosol]. Bile acid transport, cholate, periplasmatic, no gene assigned.
- Choline [extracellular space] ⇌ Choline [periplasm]. Choline diffusion extracellular to periplasm, no gene assigned.
- Choline [periplasm] + H+ [periplasm] ⇌ Choline [cytosol] + H+ [cytosol]. choline transport via proton symport, reversible, periplasmatic, no gene assigned.
- Citrate [extracellular space] ⇌ Citrate [periplasm]. Citrate diffusion extracellular to periplasm, no gene assigned.
- Citrate [periplasm] + Succinate [cytosol] ⇌ Citrate [cytosol] + Succinate [periplasm]. Citrate transport via succinate antiport, periplasmatic, no gene assigned.
- 2 H+ [periplasm] + Succinate [periplasm] → 2 H+ [cytosol] + Succinate [cytosol]. succinate transport via proton symport (2 H), periplasmatic, no gene assigned.
- Succinate [cytosol] ⇌ Succinate [periplasm]. Succinate transport via diffusion, periplasmatic, no gene assigned.
- 3 H+ [periplasm] + Succinate [periplasm] → 3 H+ [cytosol] + Succinate [cytosol]. Succintate transport via proton symport (3 H), periplasmatic, no gene assigned.
- Succinate [extracellular space] ⇌ Succinate [periplasm]. Succinate diffusion extracellular to periplasm, no gene assigned.
- ATP [cytosol] + 2 Citrate [periplasm] + Fe3+ [periplasm] + H2O [cytosol] → ADP [cytosol] + 2 Citrate [cytosol] + Fe3+ [cytosol] + H+ [cytosol] + phosphate [cytosol]. iron (III) dicitrate transport via ABC system, periplasmatic, no gene assigned.
- Carboxycelecoxib Glucuronide [extracellular space] ⇌ Carboxycelecoxib Glucuronide [periplasm]. Carboxycelecoxib Glucuronide diffusion extracellular to periplasm, no gene assigned.
- Carboxycelecoxib Glucuronide [periplasm] + H+ [periplasm] → Carboxycelecoxib Glucuronide [cytosol] + H+ [cytosol]. Glucuronate transport in via proton symport Carboxycelecoxib Glucuronide, periplasmatic, no gene assigned.
- Carboxycelecoxib [cytosol] → Carboxycelecoxib [periplasm]. beta-glucuronidase reaction product export Carboxycelecoxib, periplasmatic, no gene assigned.
- Carboxycelecoxib [extracellular space] ⇌ Carboxycelecoxib [periplasm]. Carboxycelecoxib diffusion extracellular to periplasm, no gene assigned.
- Celecoxib Glucuronide [extracellular space] ⇌ Celecoxib Glucuronide [periplasm]. Celecoxib Glucuronide diffusion extracellular to periplasm, no gene assigned.
- Celecoxib Glucuronide [periplasm] + H+ [periplasm] → Celecoxib Glucuronide [cytosol] + H+ [cytosol]. Glucuronate transport in via proton symport Celecoxib Glucuronide, periplasmatic, no gene assigned.
- Celecoxib [cytosol] → Celecoxib [periplasm]. beta-glucuronidase reaction product export Celecoxib, periplasmatic, no gene assigned.
- Celecoxib [extracellular space] ⇌ Celecoxib [periplasm]. Celecoxib diffusion extracellular to periplasm, no gene assigned.
- Clopidogrel Carboxylic Acid [cytosol] → Clopidogrel Carboxylic Acid [periplasm]. beta-glucuronidase reaction product export Clopidogrel Carboxylic Acid, periplasmatic, no gene assigned.
- Clopidogrel Carboxylic Acid [extracellular space] ⇌ Clopidogrel Carboxylic Acid [periplasm]. Clopidogrel Carboxylic Acid diffusion extracellular to periplasm, no gene assigned.
- Clopidogrel Acyl-Beta-D-Glucuronide [extracellular space] ⇌ Clopidogrel Acyl-Beta-D-Glucuronide [periplasm]. Clopidogrel Acyl-Beta-D-Glucuronide diffusion extracellular to periplasm, no gene assigned.
- Clopidogrel Acyl-Beta-D-Glucuronide [periplasm] + H+ [periplasm] → Clopidogrel Acyl-Beta-D-Glucuronide [cytosol] + H+ [cytosol]. Glucuronate transport in via proton symport Clopidogrel Acyl-Beta-D-Glucuronide, periplasmatic, no gene assigned.
- Chloride [extracellular space] ⇌ Chloride [periplasm]. Chloride diffusion extracellular to periplasm, no gene assigned.
- Chloride [periplasm] ⇌ Chloride [cytosol]. Major Facilitator(MFS) TCDB:2.A.1.14.6, periplasmatic, no gene assigned.
- CO2 [extracellular space] ⇌ CO2 [periplasm]. carbon dioxide diffusion extracellular to periplasm, no gene assigned.
- CO2 [periplasm] ⇌ CO2 [cytosol]. CO2 Transporter via Diffusion, periplasmatic, no gene assigned.
- Co2+ [extracellular space] ⇌ Co2+ [periplasm]. Co2+ diffusion extracellular to periplasm, no gene assigned.
- Co2+ [cytosol] ⇌ Co2+ [periplasm]. cobalt transport in/out via permease (no H+), periplasmatic, no gene assigned.
- L-Carnitine [extracellular space] ⇌ L-Carnitine [periplasm]. L-Carnitine diffusion extracellular to periplasm, no gene assigned.
- L-Carnitine [periplasm] + gamma-butyrobetaine [cytosol] ⇌ L-Carnitine [cytosol] + gamma-butyrobetaine [periplasm]. Carnitine/butyrobetaine antiporter, periplasmatic, no gene assigned.
- gamma-butyrobetaine [extracellular space] ⇌ gamma-butyrobetaine [periplasm]. gamma-butyrobetaine diffusion extracellular to periplasm, no gene assigned.
- cerivastatin-M1 [cytosol] → cerivastatin-M1 [periplasm]. beta-glucuronidase reaction product export cerivastatin-M1, periplasmatic, no gene assigned.
- cerivastatin-M1 [extracellular space] ⇌ cerivastatin-M1 [periplasm]. cerivastatin-M1 diffusion extracellular to periplasm, no gene assigned.
- cerivastatin-M23 [cytosol] → cerivastatin-M23 [periplasm]. beta-glucuronidase reaction product export cerivastatin-M23, periplasmatic, no gene assigned.
- cerivastatin-M23 [extracellular space] ⇌ cerivastatin-M23 [periplasm]. cerivastatin-M23 diffusion extracellular to periplasm, no gene assigned.

Subsystem: Transport, periplasmatic